AGORA2 Helicobacter pylori Puno135: Sulfur metabolism
Organism: Helicobacter pylori Puno135
5 reactions and 7 genes.
Reactions are grouped by the subsystem they have in other AGORA2 strains.

1. S-Alkyl-L-cysteine S-oxide alkyl-sulfenate-lyase
   S-Alkyl-L-cysteine S-oxide <=> 2-aminoacrylic acid + Alkyl sulfenate  (cytoplasm)
   Genes: WP_001242823.1

2. thiol-containing-reductant:hydroperoxide oxidoreductase
   2 Aryl thiol + Hydroperoxide <=> H2O + alcohol + Oxidized thiol-containing reductant (R-S-S-R)  (cytoplasm)
   Genes: WP_000412952.1

3. 2-mercaptoethanesulfonate,acetoacetate:NADP+ oxidoreductase
   Acetoacetate + Coenzyme M + NADP+ <=> CO2 + NADPH + 2-(2-Oxopropylthio)ethanesulfonate  (cytoplasm)
   Genes: WP_000564366.1

4. Thioredoxin reductase (EC 1.8.1.9)
   H+ + NADPH + Oxidized thioredoxin <=> NADP+ + Reduced thioredoxin  (cytoplasm)
   Genes: HPPN135_RS03970
   MetaNetX MNXR84310

5. Thiosulfate thiol sulfurtransferase
   2 Reduced glutathione + thiosulfate(2-) <=> Oxidized glutathione + Hydrogen sulfide + Sulfite  (cytoplasm)
   Genes: HPPN135_RS01095 or WP_001147604.1 or HPPN135_RS05180
   MetaNetX MNXR84885

Genes: WP_001242823.1, WP_000412952.1, WP_000564366.1, HPPN135_RS03970, HPPN135_RS01095, WP_001147604.1, HPPN135_RS05180